One subsystem of modelSCE_HSA (edkerk/pcSecYeastSpecies), a genome-scale metabolic model of Saccharomyces cerevisiae S288C: 9745 reactions and 290 genes (part 23 of 40).
The model file names no subsystems; reactions are grouped by the subsystem or pathway that their identifiers have in BiGG, VMH, KEGG or MetaCyc, so a group may be only a fragment of its pathway.

5544. YIL048W_Post_translation_PSTA_sec_BIP_NEFS_complex
   29 H2O [cytoplasm] + 29 ATP [cytoplasm] + YIL048W_translocate_3 [cytoplasm] => 29 H+ [cytoplasm] + 29 phosphate [cytoplasm] + 29 ADP [cytoplasm] + YIL048W [endoplasmic reticulum]

5545. YIL048W_ERADM_sec_Sbh1p_Sss1p_Ssh1p_Cdc48p_Ubx2p_Ufd1p_Npl4p_complex
   8 Ubiquitin_for_Transfer [cytoplasm] + YIL048W_misf_G5 [endoplasmic reticulum] => 8 Ubiquitin [cytoplasm] + YIL048W_misf_G6 [cytoplasm]

5546. YIL048W_COPII_common_ERGLA_Sec12p_Sar1p_Sec23p_Sec24p_Erv29p COPII formation
   YIL048W_COP_coated [endoplasmic reticulum] => YIL048W_COP_coated [cytoplasm]

5547. YIL048W_COPII_common_ERGLA_Ypt1p_Uso1p_bug1p_Bet3p_Bet5p_Trs20p_Trs23p_Trs31p_Trs33p COPII fusion
   H2O [cytoplasm] + GTP [cytoplasm] + YIL048W_COP_coated [cytoplasm] => H+ [cytoplasm] + phosphate [cytoplasm] + GDP [cytoplasm] + YIL048W [Golgi]

5548. YIL048W mature GLER COPI formation Arf1p Gea1p Gea2p Rer1p Erd2p Cop1p Sec26p Sec27p Sec21p Ret2p Sec28p Ret3p
   2 H2O [cytoplasm] + 2 GTP [cytoplasm] + YIL048W_mature [Golgi] => 2 H+ [cytoplasm] + 2 phosphate [cytoplasm] + 2 GDP [cytoplasm] + YIL048W_mature_COPI_G1 [cytoplasm]

5549. YIL048W mature GLER COPI uncoating and fission Rer1p Ret2p Cop1p Sec27p Sec21p Bet1p
   YIL048W_mature_COPI_G1 [cytoplasm] => YIL048W_mature [endoplasmic reticulum]

5550. YIL048W_mature_GLER3_final demand
   YIL048W_mature [endoplasmic reticulum] => YIL048W_folding [endoplasmic reticulum membrane]

5551. r_3813_1_fwd_complex_formation
   YIL048W_folding [endoplasmic reticulum membrane] => r_3813_1_fwd_complex [cytoplasm]

5552. r_3813_1_rvs_complex_formation
   YIL048W_folding [endoplasmic reticulum membrane] => r_3813_1_rvs_complex [cytoplasm]

5553. r_3814_1_fwd_complex_formation
   YIL048W_folding [endoplasmic reticulum membrane] => r_3814_1_fwd_complex [cytoplasm]

5554. r_3814_1_rvs_complex_formation
   YIL048W_folding [endoplasmic reticulum membrane] => r_3814_1_rvs_complex [cytoplasm]

5555. r_3815_1_fwd_complex_formation
   YIL048W_folding [endoplasmic reticulum membrane] => r_3815_1_fwd_complex [cytoplasm]

5556. r_3815_1_rvs_complex_formation
   YIL048W_folding [endoplasmic reticulum membrane] => r_3815_1_rvs_complex [cytoplasm]

5557. r_3816_1_fwd_complex_formation
   YIL048W_folding [endoplasmic reticulum membrane] => r_3816_1_fwd_complex [cytoplasm]

5558. r_3816_1_rvs_complex_formation
   YIL048W_folding [endoplasmic reticulum membrane] => r_3816_1_rvs_complex [cytoplasm]

5559. r_3817_1_fwd_complex_formation
   YIL048W_folding [endoplasmic reticulum membrane] => r_3817_1_fwd_complex [cytoplasm]

5560. r_3817_1_rvs_complex_formation
   YIL048W_folding [endoplasmic reticulum membrane] => r_3817_1_rvs_complex [cytoplasm]

5561. r_3818_1_fwd_complex_formation
   YIL048W_folding [endoplasmic reticulum membrane] => r_3818_1_fwd_complex [cytoplasm]

5562. r_3818_1_rvs_complex_formation
   YIL048W_folding [endoplasmic reticulum membrane] => r_3818_1_rvs_complex [cytoplasm]

5563. r_3819_1_fwd_complex_formation
   YIL048W_folding [endoplasmic reticulum membrane] => r_3819_1_fwd_complex [cytoplasm]

5564. r_3819_1_rvs_complex_formation
   YIL048W_folding [endoplasmic reticulum membrane] => r_3819_1_rvs_complex [cytoplasm]

5565. r_3820_1_fwd_complex_formation
   YIL048W_folding [endoplasmic reticulum membrane] => r_3820_1_fwd_complex [cytoplasm]

5566. r_3820_1_rvs_complex_formation
   YIL048W_folding [endoplasmic reticulum membrane] => r_3820_1_rvs_complex [cytoplasm]

5567. r_3893_fwd_complex_formation
   YIL048W_folding [endoplasmic reticulum membrane] => r_3893_fwd_complex [cytoplasm]

5568. r_3893_rvs_complex_formation
   YIL048W_folding [endoplasmic reticulum membrane] => r_3893_rvs_complex [cytoplasm]

5569. r_3894_fwd_complex_formation
   YIL048W_folding [endoplasmic reticulum membrane] => r_3894_fwd_complex [cytoplasm]

5570. r_3894_rvs_complex_formation
   YIL048W_folding [endoplasmic reticulum membrane] => r_3894_rvs_complex [cytoplasm]

5571. r_3895_fwd_complex_formation
   YIL048W_folding [endoplasmic reticulum membrane] => r_3895_fwd_complex [cytoplasm]

5572. r_3895_rvs_complex_formation
   YIL048W_folding [endoplasmic reticulum membrane] => r_3895_rvs_complex [cytoplasm]

5573. r_3896_fwd_complex_formation
   YIL048W_folding [endoplasmic reticulum membrane] => r_3896_fwd_complex [cytoplasm]

5574. r_3896_rvs_complex_formation
   YIL048W_folding [endoplasmic reticulum membrane] => r_3896_rvs_complex [cytoplasm]

5575. r_3897_fwd_complex_formation
   YIL048W_folding [endoplasmic reticulum membrane] => r_3897_fwd_complex [cytoplasm]

5576. r_3897_rvs_complex_formation
   YIL048W_folding [endoplasmic reticulum membrane] => r_3897_rvs_complex [cytoplasm]

5577. r_3898_fwd_complex_formation
   YIL048W_folding [endoplasmic reticulum membrane] => r_3898_fwd_complex [cytoplasm]

5578. r_3898_rvs_complex_formation
   YIL048W_folding [endoplasmic reticulum membrane] => r_3898_rvs_complex [cytoplasm]

5579. r_3899_fwd_complex_formation
   YIL048W_folding [endoplasmic reticulum membrane] => r_3899_fwd_complex [cytoplasm]

5580. r_3899_rvs_complex_formation
   YIL048W_folding [endoplasmic reticulum membrane] => r_3899_rvs_complex [cytoplasm]

5581. r_3900_fwd_complex_formation
   YIL048W_folding [endoplasmic reticulum membrane] => r_3900_fwd_complex [cytoplasm]

5582. r_3900_rvs_complex_formation
   YIL048W_folding [endoplasmic reticulum membrane] => r_3900_rvs_complex [cytoplasm]

5583. YIL066C_Post_translation_PSTA_sec_BIP_NEFS_complex
   22 H2O [cytoplasm] + 22 ATP [cytoplasm] + YIL066C_translocate_3 [cytoplasm] => 22 H+ [cytoplasm] + 22 phosphate [cytoplasm] + 22 ADP [cytoplasm] + YIL066C [endoplasmic reticulum]

5584. YIL066C_DSB_Survaliancecplx formation of misfoled protein_Yos9p_Hrd1p_Hrd3p
   8 Ubiquitin_for_Transfer [cytoplasm] + YIL066C_DSB_misf_G5 [endoplasmic reticulum] => 8 Ubiquitin [cytoplasm] + YIL066C_DSB_misf_G6 [cytoplasm]

5585. YIL066C_DSB_COPII_common_ERGLA_Sec12p_Sar1p_Sec23p_Sec24p_Erv29p COPII formation
   YIL066C_DSB_COP_coated [endoplasmic reticulum] => YIL066C_DSB_COP_coated [cytoplasm]

5586. YIL066C_DSB_COPII_common_ERGLA_Ypt1p_Uso1p_bug1p_Bet3p_Bet5p_Trs20p_Trs23p_Trs31p_Trs33p COPII fusion
   H2O [cytoplasm] + GTP [cytoplasm] + YIL066C_DSB_COP_coated [cytoplasm] => H+ [cytoplasm] + phosphate [cytoplasm] + GDP [cytoplasm] + YIL066C_DSB [Golgi]

5587. YIL066C DSB mature transportFromGolgiToOthercompartment
   YIL066C_DSB_mature [Golgi] => YIL066C_folding [cytoplasm]

5588. Importing YIL094C into m
   YIL094C_peptide [cytoplasm] => YIL094C_peptide [mitochondrion]

5589. export YIL094C subunit from m
   YIL094C_subunit [mitochondrion] => YIL094C_subunit [cytoplasm]

5590. YIL099W Signal peptidase
   H2O [cytoplasm] + YIL099W_translocate_3 [cytoplasm] => YIL099W [endoplasmic reticulum] + YIL099W_sp [endoplasmic reticulum]

5591. YIL099W_export sp to cytosol
   YIL099W_sp [endoplasmic reticulum] => YIL099W_sp [cytoplasm]

5592. YIL099W_Survaliancecplx formation of misfoled protein_Yos9p_Hrd1p_Hrd3p
   8 Ubiquitin_for_Transfer [cytoplasm] + YIL099W_misf_G5 [endoplasmic reticulum] => 8 Ubiquitin [cytoplasm] + YIL099W_misf_G6 [cytoplasm]

5593. YIL099W_COPII_common_ERGLA_Sec12p_Sar1p_Sec23p_Sec24p_Erv29p COPII formation
   YIL099W_COP_coated [endoplasmic reticulum] => YIL099W_COP_coated [cytoplasm]

5594. YIL099W_COPII_common_ERGLA_Ypt1p_Uso1p_bug1p_Bet3p_Bet5p_Trs20p_Trs23p_Trs31p_Trs33p COPII fusion
   H2O [cytoplasm] + GTP [cytoplasm] + YIL099W_COP_coated [cytoplasm] => H+ [cytoplasm] + phosphate [cytoplasm] + GDP [cytoplasm] + YIL099W [Golgi]

5595. YIL099W mature CPYI Gga1p Gga2p Arf1p Apl4p Apl2p Apm1p Aps1p Chc1p Clc1p Pep12p Vps45p Vps5p Swa2p
   4 H2O [cytoplasm] + 4 GTP [cytoplasm] + YIL099W_mature [Golgi] => 4 H+ [cytoplasm] + 4 phosphate [cytoplasm] + 4 GDP [cytoplasm] + YIL099W_mature_CPY_G1 [vacuole]

5596. YIL099W mature CPYII Vps4p Vps27p Apl6p Aps3p Apm3p Apl5p Vam3p
   H2O [cytoplasm] + ATP [cytoplasm] + YIL099W_mature_CPY_G1 [vacuole] => H+ [cytoplasm] + phosphate [cytoplasm] + ADP [cytoplasm] + YIL099W_folding [vacuole]

5597. r_0464_complex_formation
   YIL099W_folding [vacuole] => r_0464_complex [cytoplasm]

5598. Importing YIL111W into m
   YIL111W_peptide [cytoplasm] => YIL111W_peptide [mitochondrion]

5599. export YIL111W subunit from m
   YIL111W_subunit [mitochondrion] => YIL111W_subunit [cytoplasm]

5600. YIL124W_Post_translation_PSTA_sec_BIP_NEFS_complex
   7 H2O [cytoplasm] + 7 ATP [cytoplasm] + YIL124W_translocate_3 [cytoplasm] => 7 H+ [cytoplasm] + 7 phosphate [cytoplasm] + 7 ADP [cytoplasm] + YIL124W [endoplasmic reticulum]

5601. YIL124W_Survaliancecplx formation of misfoled protein_Yos9p_Hrd1p_Hrd3p
   8 Ubiquitin_for_Transfer [cytoplasm] + YIL124W_misf_G5 [endoplasmic reticulum] => 8 Ubiquitin [cytoplasm] + YIL124W_misf_G6 [cytoplasm]

5602. YIL124W_COPII_common_ERGLA_Sec12p_Sar1p_Sec23p_Sec24p_Erv29p COPII formation
   YIL124W_COP_coated [endoplasmic reticulum] => YIL124W_COP_coated [cytoplasm]

5603. YIL124W_COPII_common_ERGLA_Ypt1p_Uso1p_bug1p_Bet3p_Bet5p_Trs20p_Trs23p_Trs31p_Trs33p COPII fusion
   H2O [cytoplasm] + GTP [cytoplasm] + YIL124W_COP_coated [cytoplasm] => H+ [cytoplasm] + phosphate [cytoplasm] + GDP [cytoplasm] + YIL124W [Golgi]

5604. YIL124W mature GLER COPI formation Arf1p Gea1p Gea2p Rer1p Erd2p Cop1p Sec26p Sec27p Sec21p Ret2p Sec28p Ret3p
   2 H2O [cytoplasm] + 2 GTP [cytoplasm] + YIL124W_mature [Golgi] => 2 H+ [cytoplasm] + 2 phosphate [cytoplasm] + 2 GDP [cytoplasm] + YIL124W_mature_COPI_G1 [cytoplasm]

5605. YIL124W mature GLER COPI uncoating and fission Rer1p Ret2p Cop1p Sec27p Sec21p Bet1p
   YIL124W_mature_COPI_G1 [cytoplasm] => YIL124W_mature [endoplasmic reticulum]

5606. Importing YIL125W into m
   YIL125W_peptide [cytoplasm] => YIL125W_peptide [mitochondrion]

5607. export YIL125W subunit from m
   YIL125W_subunit [mitochondrion] => YIL125W_subunit [cytoplasm]

5608. Importing YIL134W into m
   YIL134W_peptide [cytoplasm] => YIL134W_peptide [mitochondrion]

5609. export YIL134W subunit from m
   YIL134W_subunit [mitochondrion] => YIL134W_subunit [cytoplasm]

5610. Importing YIL155C into m
   YIL155C_peptide [cytoplasm] => YIL155C_peptide [mitochondrion]

5611. export YIL155C subunit from m
   YIL155C_subunit [mitochondrion] => YIL155C_subunit [cytoplasm]

5612. Importing YIL160C into m
   YIL160C_peptide [cytoplasm] => YIL160C_peptide [mitochondrion]

5613. export YIL160C subunit from m
   YIL160C_subunit [mitochondrion] => YIL160C_subunit [cytoplasm]

5614. YIL162W Signal peptidase
   H2O [cytoplasm] + YIL162W_translocate_3 [cytoplasm] => YIL162W [endoplasmic reticulum] + YIL162W_sp [endoplasmic reticulum]

5615. YIL162W_export sp to cytosol
   YIL162W_sp [endoplasmic reticulum] => YIL162W_sp [cytoplasm]

5616. YIL162W_M9_Survaliancecplx formation of misfoled protein_Yos9p_Hrd1p_Hrd3p
   8 Ubiquitin_for_Transfer [cytoplasm] + YIL162W_M9_misf_G5 [endoplasmic reticulum] => 8 Ubiquitin [cytoplasm] + YIL162W_M9_misf_G6 [cytoplasm]

5617. YIL162W M9 ERAD sec Dsk2p Rad23p Png1p Uba1p complex
   YIL162W_M9_misf_G6 [cytoplasm] => 26 N-acetyl-alpha-D-glucosamine 1-phosphate [cytoplasm] + 91 D-mannose [endoplasmic reticulum] + YIL162W_misfolding [cytoplasm]

5618. YIL162W_M8_COPII_common_ERGLA_Sec12p_Sar1p_Sec23p_Sec24p_Erv29p COPII formation
   YIL162W_M8_COP_coated [endoplasmic reticulum] => YIL162W_M8_COP_coated [cytoplasm]

5619. YIL162W_M8_COPII_common_ERGLA_Ypt1p_Uso1p_bug1p_Bet3p_Bet5p_Trs20p_Trs23p_Trs31p_Trs33p COPII fusion
   H2O [cytoplasm] + GTP [cytoplasm] + YIL162W_M8_COP_coated [cytoplasm] => H+ [cytoplasm] + phosphate [cytoplasm] + GDP [cytoplasm] + YIL162W_M8 [Golgi]

5620. YIL162W M8 GNG G4 mature HDSVI Arf1p Pep12p Swa2p Chc1p Clc1p Apl4p Apl2p Apm1p Aps1p
   H2O [cytoplasm] + GTP [cytoplasm] + YIL162W_M8_GNG_G4_mature [Golgi] => H+ [cytoplasm] + phosphate [cytoplasm] + GDP [cytoplasm] + YIL162W_M8_GNG_G4_mature [cell envelope]

5621. YIL162W M8 GNG G4 mature HDSVII Vps1p Chc1p Clc1p
   H2O [cytoplasm] + GTP [cytoplasm] + YIL162W_M8_GNG_G4_mature [cell envelope] => H+ [cytoplasm] + phosphate [cytoplasm] + GDP [cytoplasm] + YIL162W_folding [extracellular]

5622. r_1024_complex_formation
   8 YIL162W_folding [extracellular] => r_1024_complex [cytoplasm]

5623. YIR028W_Post_translation_PSTA_sec_BIP_NEFS_complex
   16 H2O [cytoplasm] + 16 ATP [cytoplasm] + YIR028W_translocate_3 [cytoplasm] => 16 H+ [cytoplasm] + 16 phosphate [cytoplasm] + 16 ADP [cytoplasm] + YIR028W [endoplasmic reticulum]

5624. YIR028W_Survaliancecplx formation of misfoled protein_Yos9p_Hrd1p_Hrd3p
   8 Ubiquitin_for_Transfer [cytoplasm] + YIR028W_misf_G5 [endoplasmic reticulum] => 8 Ubiquitin [cytoplasm] + YIR028W_misf_G6 [cytoplasm]

5625. YIR028W_COPII_common_ERGLA_Sec12p_Sar1p_Sec23p_Sec24p_Erv29p COPII formation
   YIR028W_COP_coated [endoplasmic reticulum] => YIR028W_COP_coated [cytoplasm]

5626. YIR028W_COPII_common_ERGLA_Ypt1p_Uso1p_bug1p_Bet3p_Bet5p_Trs20p_Trs23p_Trs31p_Trs33p COPII fusion
   H2O [cytoplasm] + GTP [cytoplasm] + YIR028W_COP_coated [cytoplasm] => H+ [cytoplasm] + phosphate [cytoplasm] + GDP [cytoplasm] + YIR028W [Golgi]

5627. YIR028W mature LDSV Arf1p Sec3p Sec5p Sec6p Sec8p Sec10p Sec15p Exo70p Exo84p Sec4p Chc1p Clc1p
   H2O [cytoplasm] + GTP [cytoplasm] + YIR028W_mature [Golgi] => H+ [cytoplasm] + phosphate [cytoplasm] + GDP [cytoplasm] + YIR028W_folding [cell envelope]

5628. r_1114_complex_formation
   YIR028W_folding [cell envelope] => r_1114_complex [cytoplasm]

5629. YIR037W_Post_translation_PSTA_sec_BIP_NEFS_complex
   4 H2O [cytoplasm] + 4 ATP [cytoplasm] + YIR037W_translocate_3 [cytoplasm] => 4 H+ [cytoplasm] + 4 phosphate [cytoplasm] + 4 ADP [cytoplasm] + YIR037W [endoplasmic reticulum]

5630. YIR037W_DSB_Survaliancecplx formation of misfoled protein_Yos9p_Hrd1p_Hrd3p
   8 Ubiquitin_for_Transfer [cytoplasm] + YIR037W_DSB_misf_G5 [endoplasmic reticulum] => 8 Ubiquitin [cytoplasm] + YIR037W_DSB_misf_G6 [cytoplasm]

5631. YIR037W_DSB_COPII_common_ERGLA_Sec12p_Sar1p_Sec23p_Sec24p_Erv29p COPII formation
   YIR037W_DSB_COP_coated [endoplasmic reticulum] => YIR037W_DSB_COP_coated [cytoplasm]

5632. YIR037W_DSB_COPII_common_ERGLA_Ypt1p_Uso1p_bug1p_Bet3p_Bet5p_Trs20p_Trs23p_Trs31p_Trs33p COPII fusion
   H2O [cytoplasm] + GTP [cytoplasm] + YIR037W_DSB_COP_coated [cytoplasm] => H+ [cytoplasm] + phosphate [cytoplasm] + GDP [cytoplasm] + YIR037W_DSB [Golgi]

5633. YIR037W DSB mature transportFromGolgiToOthercompartment
   YIR037W_DSB_mature [Golgi] => YIR037W_folding [cytoplasm]

5634. YIR038C_Post_translation_PSTA_sec_BIP_NEFS_complex
   6 H2O [cytoplasm] + 6 ATP [cytoplasm] + YIR038C_translocate_3 [cytoplasm] => 6 H+ [cytoplasm] + 6 phosphate [cytoplasm] + 6 ADP [cytoplasm] + YIR038C [endoplasmic reticulum]

5635. YIR038C_Survaliancecplx formation of misfoled protein_Yos9p_Hrd1p_Hrd3p
   8 Ubiquitin_for_Transfer [cytoplasm] + YIR038C_misf_G5 [endoplasmic reticulum] => 8 Ubiquitin [cytoplasm] + YIR038C_misf_G6 [cytoplasm]

5636. YIR038C_COPII_common_ERGLA_Sec12p_Sar1p_Sec23p_Sec24p_Erv29p COPII formation
   YIR038C_COP_coated [endoplasmic reticulum] => YIR038C_COP_coated [cytoplasm]

5637. YIR038C_COPII_common_ERGLA_Ypt1p_Uso1p_bug1p_Bet3p_Bet5p_Trs20p_Trs23p_Trs31p_Trs33p COPII fusion
   H2O [cytoplasm] + GTP [cytoplasm] + YIR038C_COP_coated [cytoplasm] => H+ [cytoplasm] + phosphate [cytoplasm] + GDP [cytoplasm] + YIR038C [Golgi]

5638. YIR038C mature GLER COPI formation Arf1p Gea1p Gea2p Rer1p Erd2p Cop1p Sec26p Sec27p Sec21p Ret2p Sec28p Ret3p
   2 H2O [cytoplasm] + 2 GTP [cytoplasm] + YIR038C_mature [Golgi] => 2 H+ [cytoplasm] + 2 phosphate [cytoplasm] + 2 GDP [cytoplasm] + YIR038C_mature_COPI_G1 [cytoplasm]

5639. YIR038C mature GLER COPI uncoating and fission Rer1p Ret2p Cop1p Sec27p Sec21p Bet1p
   YIR038C_mature_COPI_G1 [cytoplasm] => YIR038C_mature [endoplasmic reticulum]

5640. YIR038C_mature_GLER3_final demand
   YIR038C_mature [endoplasmic reticulum] => YIR038C_folding [endoplasmic reticulum membrane]

5641. r_4199_fwd_complex_formation
   YIR038C_folding [endoplasmic reticulum membrane] => r_4199_fwd_complex [cytoplasm]

5642. r_4199_rvs_complex_formation
   YIR038C_folding [endoplasmic reticulum membrane] => r_4199_rvs_complex [cytoplasm]

5643. Importing YJL003W into m
   YJL003W_peptide [cytoplasm] => YJL003W_peptide [mitochondrion]

5644. export YJL003W subunit from m
   YJL003W_subunit [mitochondrion] => YJL003W_subunit [cytoplasm]

5645. Importing YJL026W into n
   YJL026W_peptide [cytoplasm] => YJL026W_peptide [nucleus]

5646. export YJL026W subunit from n
   YJL026W_subunit [nucleus] => YJL026W_subunit [cytoplasm]

5647. Importing YJL045W into m
   YJL045W_peptide [cytoplasm] => YJL045W_peptide [mitochondrion]

5648. export YJL045W subunit from m
   YJL045W_subunit [mitochondrion] => YJL045W_subunit [cytoplasm]

5649. Importing YJL046W into m
   YJL046W_peptide [cytoplasm] => YJL046W_peptide [mitochondrion]

5650. export YJL046W subunit from m
   YJL046W_subunit [mitochondrion] => YJL046W_subunit [cytoplasm]

5651. YJL062W Signal peptidase
   H2O [cytoplasm] + YJL062W_translocate_3 [cytoplasm] => YJL062W [endoplasmic reticulum] + YJL062W_sp [endoplasmic reticulum]

5652. YJL062W_export sp to cytosol
   YJL062W_sp [endoplasmic reticulum] => YJL062W_sp [cytoplasm]

5653. YJL062W_GPI_removes the acyl chain from the inositol_Bst1p
   YJL062W_GPI_G1 [endoplasmic reticulum] => palmitate [endoplasmic reticulum membrane] + YJL062W_GPI_G2 [endoplasmic reticulum]

5654. YJL062W GPI G6 M9 ERADM sec Sbh1p Sss1p Ssh1p Cdc48p Ubx2p Ufd1p Npl4p complex
   8 Ubiquitin_for_Transfer [cytoplasm] + YJL062W_GPI_G6_M9_misf_G5 [endoplasmic reticulum] => 8 Ubiquitin [cytoplasm] + YJL062W_GPI_G6_M9_misf_G6 [cytoplasm]

5655. YJL062W GPI G6 M9 ERAD sec Dsk2p Rad23p Png1p Uba1p complex
   YJL062W_GPI_G6_M9_misf_G6 [cytoplasm] => 8 N-acetyl-alpha-D-glucosamine 1-phosphate [cytoplasm] + 28 D-mannose [endoplasmic reticulum] + YJL062W_misfolding [cytoplasm]

5656. YJL062W_GPI_G6_M8_COPII_GPI_ERGLB_Sec13p_Sec31p_Sec16p_Sed4p_Sec5p_Sec17p COPII formation
   YJL062W_GPI_G6_M8_GPI_G1_COP [endoplasmic reticulum] => YJL062W_GPI_G6_M8_GPI_G2_COP [cytoplasm]

5657. YJL062W_GPI_G6_M8_COPII_GPI_ERGLB_Ypt1p_Uso1p_bug1p_Bet3p_Bet5p_Trs20p_Trs23p_Trs31p_Trs33p COPII fusion
   H2O [cytoplasm] + GTP [cytoplasm] + YJL062W_GPI_G6_M8_GPI_G2_COP [cytoplasm] => H+ [cytoplasm] + phosphate [cytoplasm] + GDP [cytoplasm] + YJL062W_GPI_G6_M8 [Golgi]

5658. YJL062W GPI G6 M8 GNG G4 mature GLER COPI formation Arf1p Gea1p Gea2p Rer1p Erd2p Cop1p Sec26p Sec27p Sec21p Ret2p Sec28p Ret3p
   2 H2O [cytoplasm] + 2 GTP [cytoplasm] + YJL062W_GPI_G6_M8_GNG_G4_mature [Golgi] => 2 H+ [cytoplasm] + 2 phosphate [cytoplasm] + 2 GDP [cytoplasm] + YJL062W_GPI_G6_M8_GNG_G4_mature_COPI_G1 [cytoplasm]

5659. YJL062W GPI G6 M8 GNG G4 mature GLER COPI uncoating and fission Rer1p Ret2p Cop1p Sec27p Sec21p Bet1p
   YJL062W_GPI_G6_M8_GNG_G4_mature_COPI_G1 [cytoplasm] => YJL062W_mature [endoplasmic reticulum]

5660. YJL062W_GPI_G6_M8_GNG_G4_mature_GLER3_final demand
   YJL062W_mature [endoplasmic reticulum] => YJL062W_folding [endoplasmic reticulum membrane]

5661. r_4710_1_complex_formation
   YJL062W_folding [endoplasmic reticulum membrane] => r_4710_1_complex [cytoplasm]

5662. Importing YJL071W into m
   YJL071W_peptide [cytoplasm] => YJL071W_peptide [mitochondrion]

5663. export YJL071W subunit from m
   YJL071W_subunit [mitochondrion] => YJL071W_subunit [cytoplasm]

5664. YJL091C_Post_translation_PSTB_sec_Get1_Get2_complex
   YJL091C_translocate_2 [cytoplasm] => YJL091C [endoplasmic reticulum]

5665. YJL091C_GPI_removes the acyl chain from the inositol_Bst1p
   YJL091C_GPI_G1 [endoplasmic reticulum] => palmitate [endoplasmic reticulum membrane] + YJL091C_GPI_G2 [endoplasmic reticulum]

5666. YJL091C GPI G6 ERADM sec Sbh1p Sss1p Ssh1p Cdc48p Ubx2p Ufd1p Npl4p complex
   8 Ubiquitin_for_Transfer [cytoplasm] + YJL091C_GPI_G6_misf_G5 [endoplasmic reticulum] => 8 Ubiquitin [cytoplasm] + YJL091C_GPI_G6_misf_G6 [cytoplasm]

5667. YJL091C_GPI_G6_COPII_GPI_ERGLB_Sec13p_Sec31p_Sec16p_Sed4p_Sec5p_Sec17p COPII formation
   YJL091C_GPI_G6_GPI_G1_COP [endoplasmic reticulum] => YJL091C_GPI_G6_GPI_G2_COP [cytoplasm]

5668. YJL091C_GPI_G6_COPII_GPI_ERGLB_Ypt1p_Uso1p_bug1p_Bet3p_Bet5p_Trs20p_Trs23p_Trs31p_Trs33p COPII fusion
   H2O [cytoplasm] + GTP [cytoplasm] + YJL091C_GPI_G6_GPI_G2_COP [cytoplasm] => H+ [cytoplasm] + phosphate [cytoplasm] + GDP [cytoplasm] + YJL091C_GPI_G6 [Golgi]

5669. YJL091C GPI G6 mature GLER COPI formation Arf1p Gea1p Gea2p Rer1p Erd2p Cop1p Sec26p Sec27p Sec21p Ret2p Sec28p Ret3p
   2 H2O [cytoplasm] + 2 GTP [cytoplasm] + YJL091C_GPI_G6_mature [Golgi] => 2 H+ [cytoplasm] + 2 phosphate [cytoplasm] + 2 GDP [cytoplasm] + YJL091C_GPI_G6_mature_COPI_G1 [cytoplasm]

5670. YJL091C GPI G6 mature GLER COPI uncoating and fission Rer1p Ret2p Cop1p Sec27p Sec21p Bet1p
   YJL091C_GPI_G6_mature_COPI_G1 [cytoplasm] => YJL091C_mature [endoplasmic reticulum]

5671. YJL091C_GPI_G6_mature_GLER3_final demand
   YJL091C_mature [endoplasmic reticulum] => YJL091C_folding [endoplasmic reticulum membrane]

5672. r_0137_fwd_complex_formation
   YJL091C_folding [endoplasmic reticulum membrane] => r_0137_fwd_complex [cytoplasm]

5673. r_0137_rvs_complex_formation
   YJL091C_folding [endoplasmic reticulum membrane] => r_0137_rvs_complex [cytoplasm]

5674. YJL097W Signal peptidase
   H2O [cytoplasm] + YJL097W_translocate_3 [cytoplasm] => YJL097W [endoplasmic reticulum] + YJL097W_sp [endoplasmic reticulum]

5675. YJL097W_export sp to cytosol
   YJL097W_sp [endoplasmic reticulum] => YJL097W_sp [cytoplasm]

5676. YJL097W_ERADM_sec_Sbh1p_Sss1p_Ssh1p_Cdc48p_Ubx2p_Ufd1p_Npl4p_complex
   8 Ubiquitin_for_Transfer [cytoplasm] + YJL097W_misf_G5 [endoplasmic reticulum] => 8 Ubiquitin [cytoplasm] + YJL097W_misf_G6 [cytoplasm]

5677. YJL097W_COPII_common_ERGLA_Sec12p_Sar1p_Sec23p_Sec24p_Erv29p COPII formation
   YJL097W_COP_coated [endoplasmic reticulum] => YJL097W_COP_coated [cytoplasm]

5678. YJL097W_COPII_common_ERGLA_Ypt1p_Uso1p_bug1p_Bet3p_Bet5p_Trs20p_Trs23p_Trs31p_Trs33p COPII fusion
   H2O [cytoplasm] + GTP [cytoplasm] + YJL097W_COP_coated [cytoplasm] => H+ [cytoplasm] + phosphate [cytoplasm] + GDP [cytoplasm] + YJL097W [Golgi]

5679. YJL097W mature GLER COPI formation Arf1p Gea1p Gea2p Rer1p Erd2p Cop1p Sec26p Sec27p Sec21p Ret2p Sec28p Ret3p
   2 H2O [cytoplasm] + 2 GTP [cytoplasm] + YJL097W_mature [Golgi] => 2 H+ [cytoplasm] + 2 phosphate [cytoplasm] + 2 GDP [cytoplasm] + YJL097W_mature_COPI_G1 [cytoplasm]

5680. YJL097W mature GLER COPI uncoating and fission Rer1p Ret2p Cop1p Sec27p Sec21p Bet1p
   YJL097W_mature_COPI_G1 [cytoplasm] => YJL097W_mature [endoplasmic reticulum]

5681. YJL097W_mature_GLER3_final demand
   YJL097W_mature [endoplasmic reticulum] => YJL097W_folding [endoplasmic reticulum membrane]

5682. r_2168_fwd_complex_formation
   YJL097W_folding [endoplasmic reticulum membrane] => r_2168_fwd_complex [cytoplasm]

5683. r_2168_rvs_complex_formation
   YJL097W_folding [endoplasmic reticulum membrane] => r_2168_rvs_complex [cytoplasm]

5684. r_2169_fwd_complex_formation
   YJL097W_folding [endoplasmic reticulum membrane] => r_2169_fwd_complex [cytoplasm]

5685. r_2169_rvs_complex_formation
   YJL097W_folding [endoplasmic reticulum membrane] => r_2169_rvs_complex [cytoplasm]

5686. r_2170_fwd_complex_formation
   YJL097W_folding [endoplasmic reticulum membrane] => r_2170_fwd_complex [cytoplasm]

5687. r_2170_rvs_complex_formation
   YJL097W_folding [endoplasmic reticulum membrane] => r_2170_rvs_complex [cytoplasm]

5688. r_2171_fwd_complex_formation
   YJL097W_folding [endoplasmic reticulum membrane] => r_2171_fwd_complex [cytoplasm]

5689. r_2171_rvs_complex_formation
   YJL097W_folding [endoplasmic reticulum membrane] => r_2171_rvs_complex [cytoplasm]

5690. r_2172_fwd_complex_formation
   YJL097W_folding [endoplasmic reticulum membrane] => r_2172_fwd_complex [cytoplasm]

5691. r_2172_rvs_complex_formation
   YJL097W_folding [endoplasmic reticulum membrane] => r_2172_rvs_complex [cytoplasm]

5692. r_2173_fwd_complex_formation
   YJL097W_folding [endoplasmic reticulum membrane] => r_2173_fwd_complex [cytoplasm]

5693. r_2173_rvs_complex_formation
   YJL097W_folding [endoplasmic reticulum membrane] => r_2173_rvs_complex [cytoplasm]

5694. r_2174_fwd_complex_formation
   YJL097W_folding [endoplasmic reticulum membrane] => r_2174_fwd_complex [cytoplasm]

5695. r_2174_rvs_complex_formation
   YJL097W_folding [endoplasmic reticulum membrane] => r_2174_rvs_complex [cytoplasm]

5696. YJL100W_Post_translation_PSTA_sec_BIP_NEFS_complex
   15 H2O [cytoplasm] + 15 ATP [cytoplasm] + YJL100W_translocate_3 [cytoplasm] => 15 H+ [cytoplasm] + 15 phosphate [cytoplasm] + 15 ADP [cytoplasm] + YJL100W [endoplasmic reticulum]

5697. YJL100W_Survaliancecplx formation of misfoled protein_Yos9p_Hrd1p_Hrd3p
   8 Ubiquitin_for_Transfer [cytoplasm] + YJL100W_misf_G5 [endoplasmic reticulum] => 8 Ubiquitin [cytoplasm] + YJL100W_misf_G6 [cytoplasm]

5698. YJL100W_COPII_common_ERGLA_Sec12p_Sar1p_Sec23p_Sec24p_Erv29p COPII formation
   YJL100W_COP_coated [endoplasmic reticulum] => YJL100W_COP_coated [cytoplasm]

5699. YJL100W_COPII_common_ERGLA_Ypt1p_Uso1p_bug1p_Bet3p_Bet5p_Trs20p_Trs23p_Trs31p_Trs33p COPII fusion
   H2O [cytoplasm] + GTP [cytoplasm] + YJL100W_COP_coated [cytoplasm] => H+ [cytoplasm] + phosphate [cytoplasm] + GDP [cytoplasm] + YJL100W [Golgi]

5700. YJL100W mature LDSV Arf1p Sec3p Sec5p Sec6p Sec8p Sec10p Sec15p Exo70p Exo84p Sec4p Chc1p Clc1p
   H2O [cytoplasm] + GTP [cytoplasm] + YJL100W_mature [Golgi] => H+ [cytoplasm] + phosphate [cytoplasm] + GDP [cytoplasm] + YJL100W_folding [cell envelope]

5701. r_2820_1_complex_formation
   YJL100W_folding [cell envelope] => r_2820_1_complex [cytoplasm]

5702. r_2821_1_complex_formation
   YJL100W_folding [cell envelope] => r_2821_1_complex [cytoplasm]

5703. r_2822_1_complex_formation
   YJL100W_folding [cell envelope] => r_2822_1_complex [cytoplasm]

5704. r_2823_1_complex_formation
   YJL100W_folding [cell envelope] => r_2823_1_complex [cytoplasm]

5705. r_2824_1_complex_formation
   YJL100W_folding [cell envelope] => r_2824_1_complex [cytoplasm]

5706. r_2825_1_complex_formation
   YJL100W_folding [cell envelope] => r_2825_1_complex [cytoplasm]

5707. r_2826_1_complex_formation
   YJL100W_folding [cell envelope] => r_2826_1_complex [cytoplasm]

5708. r_2827_1_complex_formation
   YJL100W_folding [cell envelope] => r_2827_1_complex [cytoplasm]

5709. r_2828_complex_formation
   YJL100W_folding [cell envelope] => r_2828_complex [cytoplasm]

5710. r_2829_complex_formation
   YJL100W_folding [cell envelope] => r_2829_complex [cytoplasm]

5711. r_2830_complex_formation
   YJL100W_folding [cell envelope] => r_2830_complex [cytoplasm]

5712. r_2831_complex_formation
   YJL100W_folding [cell envelope] => r_2831_complex [cytoplasm]

5713. r_2832_complex_formation
   YJL100W_folding [cell envelope] => r_2832_complex [cytoplasm]

5714. r_2833_complex_formation
   YJL100W_folding [cell envelope] => r_2833_complex [cytoplasm]

5715. r_2834_complex_formation
   YJL100W_folding [cell envelope] => r_2834_complex [cytoplasm]

5716. r_2835_complex_formation
   YJL100W_folding [cell envelope] => r_2835_complex [cytoplasm]

5717. YJL129C Signal peptidase
   H2O [cytoplasm] + YJL129C_translocate_3 [cytoplasm] => YJL129C [endoplasmic reticulum] + YJL129C_sp [endoplasmic reticulum]

5718. YJL129C_export sp to cytosol
   YJL129C_sp [endoplasmic reticulum] => YJL129C_sp [cytoplasm]

5719. YJL129C_M9_Survaliancecplx formation of misfoled protein_Yos9p_Hrd1p_Hrd3p
   8 Ubiquitin_for_Transfer [cytoplasm] + YJL129C_M9_misf_G5 [endoplasmic reticulum] => 8 Ubiquitin [cytoplasm] + YJL129C_M9_misf_G6 [cytoplasm]

5720. YJL129C M9 ERAD sec Dsk2p Rad23p Png1p Uba1p complex
   YJL129C_M9_misf_G6 [cytoplasm] => 30 N-acetyl-alpha-D-glucosamine 1-phosphate [cytoplasm] + 105 D-mannose [endoplasmic reticulum] + YJL129C_misfolding [cytoplasm]

5721. YJL129C_M8_COPII_common_ERGLA_Sec12p_Sar1p_Sec23p_Sec24p_Erv29p COPII formation
   YJL129C_M8_COP_coated [endoplasmic reticulum] => YJL129C_M8_COP_coated [cytoplasm]

5722. YJL129C_M8_COPII_common_ERGLA_Ypt1p_Uso1p_bug1p_Bet3p_Bet5p_Trs20p_Trs23p_Trs31p_Trs33p COPII fusion
   H2O [cytoplasm] + GTP [cytoplasm] + YJL129C_M8_COP_coated [cytoplasm] => H+ [cytoplasm] + phosphate [cytoplasm] + GDP [cytoplasm] + YJL129C_M8 [Golgi]

5723. YJL129C M8 GNG G4 mature LDSV Arf1p Sec3p Sec5p Sec6p Sec8p Sec10p Sec15p Exo70p Exo84p Sec4p Chc1p Clc1p
   H2O [cytoplasm] + GTP [cytoplasm] + YJL129C_M8_GNG_G4_mature [Golgi] => H+ [cytoplasm] + phosphate [cytoplasm] + GDP [cytoplasm] + YJL129C_folding [cell envelope]

5724. r_1249_2_fwd_complex_formation
   YJL129C_folding [cell envelope] => r_1249_2_fwd_complex [cytoplasm]

5725. r_1249_2_rvs_complex_formation
   YJL129C_folding [cell envelope] => r_1249_2_rvs_complex [cytoplasm]

5726. Importing YJL133W into m
   YJL133W_peptide [cytoplasm] => YJL133W_peptide [mitochondrion]

5727. export YJL133W subunit from m
   YJL133W_subunit [mitochondrion] => YJL133W_subunit [cytoplasm]

5728. YJL134W_Post_translation_PSTA_sec_BIP_NEFS_complex
   10 H2O [cytoplasm] + 10 ATP [cytoplasm] + YJL134W_translocate_3 [cytoplasm] => 10 H+ [cytoplasm] + 10 phosphate [cytoplasm] + 10 ADP [cytoplasm] + YJL134W [endoplasmic reticulum]

5729. YJL134W_ERADM_sec_Sbh1p_Sss1p_Ssh1p_Cdc48p_Ubx2p_Ufd1p_Npl4p_complex
   8 Ubiquitin_for_Transfer [cytoplasm] + YJL134W_misf_G5 [endoplasmic reticulum] => 8 Ubiquitin [cytoplasm] + YJL134W_misf_G6 [cytoplasm]

5730. YJL134W_COPII_common_ERGLA_Sec12p_Sar1p_Sec23p_Sec24p_Erv29p COPII formation
   YJL134W_COP_coated [endoplasmic reticulum] => YJL134W_COP_coated [cytoplasm]

5731. YJL134W_COPII_common_ERGLA_Ypt1p_Uso1p_bug1p_Bet3p_Bet5p_Trs20p_Trs23p_Trs31p_Trs33p COPII fusion
   H2O [cytoplasm] + GTP [cytoplasm] + YJL134W_COP_coated [cytoplasm] => H+ [cytoplasm] + phosphate [cytoplasm] + GDP [cytoplasm] + YJL134W [Golgi]

5732. YJL134W mature GLER COPI formation Arf1p Gea1p Gea2p Rer1p Erd2p Cop1p Sec26p Sec27p Sec21p Ret2p Sec28p Ret3p
   2 H2O [cytoplasm] + 2 GTP [cytoplasm] + YJL134W_mature [Golgi] => 2 H+ [cytoplasm] + 2 phosphate [cytoplasm] + 2 GDP [cytoplasm] + YJL134W_mature_COPI_G1 [cytoplasm]

5733. YJL134W mature GLER COPI uncoating and fission Rer1p Ret2p Cop1p Sec27p Sec21p Bet1p
   YJL134W_mature_COPI_G1 [cytoplasm] => YJL134W_mature [endoplasmic reticulum]

5734. YJL134W_mature_GLER3_final demand
   YJL134W_mature [endoplasmic reticulum] => YJL134W_folding [endoplasmic reticulum membrane]

5735. r_1004_1_complex_formation
   YJL134W_folding [endoplasmic reticulum membrane] => r_1004_1_complex [cytoplasm]

5736. r_1005_1_complex_formation
   YJL134W_folding [endoplasmic reticulum membrane] => r_1005_1_complex [cytoplasm]

5737. YJL137C_Post_translation_PSTA_sec_BIP_NEFS_complex
   10 H2O [cytoplasm] + 10 ATP [cytoplasm] + YJL137C_translocate_3 [cytoplasm] => 10 H+ [cytoplasm] + 10 phosphate [cytoplasm] + 10 ADP [cytoplasm] + YJL137C [endoplasmic reticulum]

5738. YJL137C_OG_M1_Survaliancecplx formation of misfoled protein_Yos9p_Hrd1p_Hrd3p
   8 Ubiquitin_for_Transfer [cytoplasm] + YJL137C_OG_M1_misf_G5 [endoplasmic reticulum] => 8 Ubiquitin [cytoplasm] + YJL137C_OG_M1_misf_G6 [cytoplasm]

5739. YJL137C OG M1 ERAD sec Dsk2p Rad23p Png1p Uba1p complex
   YJL137C_OG_M1_misf_G6 [cytoplasm] => 3 D-mannose [endoplasmic reticulum] + YJL137C_misfolding [cytoplasm]

5740. YJL137C_OG_M1_COPII_common_ERGLA_Sec12p_Sar1p_Sec23p_Sec24p_Erv29p COPII formation
   YJL137C_OG_M1_COP_coated [endoplasmic reticulum] => YJL137C_OG_M1_COP_coated [cytoplasm]

5741. YJL137C_OG_M1_COPII_common_ERGLA_Ypt1p_Uso1p_bug1p_Bet3p_Bet5p_Trs20p_Trs23p_Trs31p_Trs33p COPII fusion
   H2O [cytoplasm] + GTP [cytoplasm] + YJL137C_OG_M1_COP_coated [cytoplasm] => H+ [cytoplasm] + phosphate [cytoplasm] + GDP [cytoplasm] + YJL137C_OG_M1 [Golgi]

5742. YJL137C OG M1 GOG G2 mature transportFromGolgiToOthercompartment
   YJL137C_OG_M1_GOG_G2_mature [Golgi] => YJL137C_folding [cytoplasm]

5743. r_0510_3_complex_formation
   YJL137C_folding [cytoplasm] + 4 YLR258W_folding [nucleus] => r_0510_3_complex [cytoplasm]

5744. YJL139C Signal peptidase
   H2O [cytoplasm] + YJL139C_translocate_3 [cytoplasm] => YJL139C [endoplasmic reticulum] + YJL139C_sp [endoplasmic reticulum]

5745. YJL139C_export sp to cytosol
   YJL139C_sp [endoplasmic reticulum] => YJL139C_sp [cytoplasm]

5746. YJL139C_M9_Survaliancecplx formation of misfoled protein_Yos9p_Hrd1p_Hrd3p
   8 Ubiquitin_for_Transfer [cytoplasm] + YJL139C_M9_misf_G5 [endoplasmic reticulum] => 8 Ubiquitin [cytoplasm] + YJL139C_M9_misf_G6 [cytoplasm]

5747. YJL139C M9 ERAD sec Dsk2p Rad23p Png1p Uba1p complex
   YJL139C_M9_misf_G6 [cytoplasm] => 10 N-acetyl-alpha-D-glucosamine 1-phosphate [cytoplasm] + 35 D-mannose [endoplasmic reticulum] + YJL139C_misfolding [cytoplasm]

5748. YJL139C_M8_COPII_common_ERGLA_Sec12p_Sar1p_Sec23p_Sec24p_Erv29p COPII formation
   YJL139C_M8_COP_coated [endoplasmic reticulum] => YJL139C_M8_COP_coated [cytoplasm]

5749. YJL139C_M8_COPII_common_ERGLA_Ypt1p_Uso1p_bug1p_Bet3p_Bet5p_Trs20p_Trs23p_Trs31p_Trs33p COPII fusion
   H2O [cytoplasm] + GTP [cytoplasm] + YJL139C_M8_COP_coated [cytoplasm] => H+ [cytoplasm] + phosphate [cytoplasm] + GDP [cytoplasm] + YJL139C_M8 [Golgi]

5750. YJL139C M8 GNG G4 mature transportFromGolgiToOthercompartment
   YJL139C_M8_GNG_G4_mature [Golgi] => YJL139C_folding [Golgi membrane]

5751. r_0192_4_complex_formation
   YJL139C_folding [Golgi membrane] => r_0192_4_complex [cytoplasm]

5752. Importing YJL166W into m
   YJL166W_peptide [cytoplasm] => YJL166W_peptide [mitochondrion]

5753. export YJL166W subunit from m
   YJL166W_subunit [mitochondrion] => YJL166W_subunit [cytoplasm]

5754. Importing YJL168C into n
   YJL168C_peptide [cytoplasm] => YJL168C_peptide [nucleus]

5755. export YJL168C subunit from n
   YJL168C_subunit [nucleus] => YJL168C_subunit [cytoplasm]

5756. Importing YJL180C into m
   YJL180C_peptide [cytoplasm] => YJL180C_peptide [mitochondrion]

5757. export YJL180C subunit from m
   YJL180C_subunit [mitochondrion] => YJL180C_subunit [cytoplasm]

5758. YJL196C_Post_translation_PSTA_sec_BIP_NEFS_complex
   8 H2O [cytoplasm] + 8 ATP [cytoplasm] + YJL196C_translocate_3 [cytoplasm] => 8 H+ [cytoplasm] + 8 phosphate [cytoplasm] + 8 ADP [cytoplasm] + YJL196C [endoplasmic reticulum]

5759. YJL196C_ERADM_sec_Sbh1p_Sss1p_Ssh1p_Cdc48p_Ubx2p_Ufd1p_Npl4p_complex
   8 Ubiquitin_for_Transfer [cytoplasm] + YJL196C_misf_G5 [endoplasmic reticulum] => 8 Ubiquitin [cytoplasm] + YJL196C_misf_G6 [cytoplasm]

5760. YJL196C_COPII_common_ERGLA_Sec12p_Sar1p_Sec23p_Sec24p_Erv29p COPII formation
   YJL196C_COP_coated [endoplasmic reticulum] => YJL196C_COP_coated [cytoplasm]

5761. YJL196C_COPII_common_ERGLA_Ypt1p_Uso1p_bug1p_Bet3p_Bet5p_Trs20p_Trs23p_Trs31p_Trs33p COPII fusion
   H2O [cytoplasm] + GTP [cytoplasm] + YJL196C_COP_coated [cytoplasm] => H+ [cytoplasm] + phosphate [cytoplasm] + GDP [cytoplasm] + YJL196C [Golgi]

5762. YJL196C mature GLER COPI formation Arf1p Gea1p Gea2p Rer1p Erd2p Cop1p Sec26p Sec27p Sec21p Ret2p Sec28p Ret3p
   2 H2O [cytoplasm] + 2 GTP [cytoplasm] + YJL196C_mature [Golgi] => 2 H+ [cytoplasm] + 2 phosphate [cytoplasm] + 2 GDP [cytoplasm] + YJL196C_mature_COPI_G1 [cytoplasm]

5763. YJL196C mature GLER COPI uncoating and fission Rer1p Ret2p Cop1p Sec27p Sec21p Bet1p
   YJL196C_mature_COPI_G1 [cytoplasm] => YJL196C_mature [endoplasmic reticulum]

5764. YJL198W_Post_translation_PSTA_sec_BIP_NEFS_complex
   22 H2O [cytoplasm] + 22 ATP [cytoplasm] + YJL198W_translocate_3 [cytoplasm] => 22 H+ [cytoplasm] + 22 phosphate [cytoplasm] + 22 ADP [cytoplasm] + YJL198W [endoplasmic reticulum]

5765. YJL198W_Survaliancecplx formation of misfoled protein_Yos9p_Hrd1p_Hrd3p
   8 Ubiquitin_for_Transfer [cytoplasm] + YJL198W_misf_G5 [endoplasmic reticulum] => 8 Ubiquitin [cytoplasm] + YJL198W_misf_G6 [cytoplasm]

5766. YJL198W_COPII_common_ERGLA_Sec12p_Sar1p_Sec23p_Sec24p_Erv29p COPII formation
   YJL198W_COP_coated [endoplasmic reticulum] => YJL198W_COP_coated [cytoplasm]

5767. YJL198W_COPII_common_ERGLA_Ypt1p_Uso1p_bug1p_Bet3p_Bet5p_Trs20p_Trs23p_Trs31p_Trs33p COPII fusion
   H2O [cytoplasm] + GTP [cytoplasm] + YJL198W_COP_coated [cytoplasm] => H+ [cytoplasm] + phosphate [cytoplasm] + GDP [cytoplasm] + YJL198W [Golgi]

5768. YJL198W mature LDSV Arf1p Sec3p Sec5p Sec6p Sec8p Sec10p Sec15p Exo70p Exo84p Sec4p Chc1p Clc1p
   H2O [cytoplasm] + GTP [cytoplasm] + YJL198W_mature [Golgi] => H+ [cytoplasm] + phosphate [cytoplasm] + GDP [cytoplasm] + YJL198W_folding [cell envelope]

5769. r_1244_3_fwd_complex_formation
   YJL198W_folding [cell envelope] => r_1244_3_fwd_complex [cytoplasm]

5770. r_1244_3_rvs_complex_formation
   YJL198W_folding [cell envelope] => r_1244_3_rvs_complex [cytoplasm]

5771. r_3605_2_fwd_complex_formation
   YJL198W_folding [cell envelope] => r_3605_2_fwd_complex [cytoplasm]

5772. r_3605_2_rvs_complex_formation
   YJL198W_folding [cell envelope] => r_3605_2_rvs_complex [cytoplasm]

5773. Importing YJL200C into m
   YJL200C_peptide [cytoplasm] => YJL200C_peptide [mitochondrion]

5774. export YJL200C subunit from m
   YJL200C_subunit [mitochondrion] => YJL200C_subunit [cytoplasm]

5775. YJL212C_Post_translation_PSTA_sec_BIP_NEFS_complex
   20 H2O [cytoplasm] + 20 ATP [cytoplasm] + YJL212C_translocate_3 [cytoplasm] => 20 H+ [cytoplasm] + 20 phosphate [cytoplasm] + 20 ADP [cytoplasm] + YJL212C [endoplasmic reticulum]

5776. YJL212C_M9_Survaliancecplx formation of misfoled protein_Yos9p_Hrd1p_Hrd3p
   8 Ubiquitin_for_Transfer [cytoplasm] + YJL212C_M9_misf_G5 [endoplasmic reticulum] => 8 Ubiquitin [cytoplasm] + YJL212C_M9_misf_G6 [cytoplasm]

5777. YJL212C M9 ERAD sec Dsk2p Rad23p Png1p Uba1p complex
   YJL212C_M9_misf_G6 [cytoplasm] => 4 N-acetyl-alpha-D-glucosamine 1-phosphate [cytoplasm] + 14 D-mannose [endoplasmic reticulum] + YJL212C_misfolding [cytoplasm]

5778. YJL212C_M8_COPII_common_ERGLA_Sec12p_Sar1p_Sec23p_Sec24p_Erv29p COPII formation
   YJL212C_M8_COP_coated [endoplasmic reticulum] => YJL212C_M8_COP_coated [cytoplasm]

Subsystem: Transport